Phospholipid Biosynthesis CL(14:0/16:1(9Z)/14:0/19:0cycw7) (SMP0592861)

Organism: Escherichia coli (strain SMS-3-5 / SECEC)
Category: Metabolite Pathway / Metabolic

Reactions among these elements:
1. acyl-[acp]  + Glycerol 3-phosphate => a holo-[acyl-carrier protein] + LysoPA(14:0/0:0); catalyst: glycerol-3-phosphate acyltransferase
2. LysoPA(14:0/0:0) + Palmitoleyl-CoA => Coenzyme A + PA(14:0/16:1(9Z)); catalyst: 1-Acyl-sn-glycerol-3-phosphate acyltransferase
3. PA(14:0/16:1(9Z)) + Hydrogen Ion + Cytidine triphosphate => Pyrophosphate + CDP-DG(14:0/16:1(9Z)); catalyst: Phosphatidate cytidylyltransferase
4. PG(14:0/19:0cycw7) + PE(14:0/16:1(9Z)) => Ethanolamine + CL(14:0/16:1(9Z)/14:0/19:0cycw7); catalyst: cardiolipin synthase c
5. PG(14:0/19:0cycw7) + PG(14:0/16:1(9Z)) => Glycerol + CL(14:0/16:1(9Z)/14:0/19:0cycw7); catalyst: cardiolipin synthase
6. Tetradecanoyl-CoA  + Glycerol 3-phosphate => Coenzyme A + LysoPA(14:0/0:0); catalyst: Glycerol-3-phosphate acyltransferase, glycerol-3-phosphate acyltransferase

Proteins:
Glycerol-3-phosphate acyltransferase (plsB, B1LPK6); Glycerol-3-phosphate dehydrogenase [NAD(P)+]; 1-acyl-sn-glycerol-3-phosphate acyltransferase; Phosphatidate cytidylyltransferase; CDP-diacylglycerol--serine O-phosphatidyltransferase; Phosphatidylserine decarboxylase proenzyme; CDP-diacylglycerol--glycerol-3-phosphate 3-phosphatidyltransferase; Phosphatidylglycerophosphatase B; Phosphatidylglycerophosphatase A; Cardiolipin synthase C; Cardiolipin synthase; Pyruvate dehydrogenase

Genes in the diagram:
gpsA, plsC, cdsA, pssA, psd, pgsA, pgpB, pgpA, clsC, ybhO, cls

Metabolites:
acyl-[acp] ; a holo-[acyl-carrier protein]; Carbon dioxide; CDP-DG(14:0/16:1(9Z)); CDP-DG(14:0/19:0cycw7); CL(14:0/16:1(9Z)/14:0/19:0cycw7); Coenzyme A; Cytidine monophosphate; Cytidine triphosphate; Dihydroxyacetone phosphate; Ethanolamine; Glycerol; Glycerol 3-phosphate; Hydrogen Ion; L-Serine; LysoPA(14:0/0:0); NADP; NADPH; PA(14:0/16:1(9Z)); Palmitoleyl-CoA; PE(14:0/16:1(9Z)); PG(14:0/16:1(9Z)); PG(14:0/19:0cycw7); PGP(14:0/19:0cycw7); Phosphate; PS(14:0/16:1(9Z)); Pyrophosphate; Tetradecanoyl-CoA ; Water

Summary:
Phospholipids are membrane components in E. coli. The major phospholipids of E. coli are phosphatidylethanolamine, phosphatidylglycerol, and cardiolipin. All phospholipids contain sn-glycerol-3-phosphate esterified with fatty acids at the sn-1 and sn-2 positions. The reaction starts from a glycerone phosphate (dihydroxyacetone phosphate) produced in glycolysis. The glycerone phosphate is transformed into an sn-glycerol 3-phosphate (glycerol 3 phosphate) by NADPH-driven glycerol-3-phosphate dehydrogenase. sn-Glycerol 3-phosphate is transformed to a 1-acyl-sn-glycerol 3-phosphate (lysophosphatidic acid). This can be achieved by an sn-glycerol-3-phosphate acyltransferase that interacts either with a long-chain acyl-CoA or with an acyl-[acp]. The 1-acyl-sn-glycerol 3-phosphate is transformed into a 1,2-diacyl-sn-glycerol 3-phosphate (phosphatidic acid) through a 1-acylglycerol-3-phosphate O-acyltransferase. This compound is then converted into a CPD-diacylglycerol through a CTP phosphatidate cytididyltransferase. CPD-diacylglycerol can be transformed either into an L-1-phosphatidylserine or an L-1-phosphatidylglycerol-phosphate through a phosphatidylserine synthase or a phosphatidylglycerophosphate synthase, respectively. The L-1-phosphatidylserine transforms into L-1-phosphatidylethanolamine through a phosphatidylserine decarboxylase. On the other hand, L-1-phosphatidylglycerol-phosphate gets transformed into an L-1-phosphatidyl-glycerol through a phosphatidylglycerophosphatase. These 2 products combine to produce a cardiolipin and an ethanolamine. The L-1 phosphatidyl-glycerol can also interact with cardiolipin synthase resulting in a glycerol and a cardiolipin.

References:
PMID 8041620, PMID 9278503, PMID 16738553, PMID 10074094, PMID 6251087, PMID 6997313, PMID 1557036, PMID 2995358, PMID 2002065, PMID 9205837, PMID 3042771, PMID 7610040, PMID 3003065, PMID 8195097, PMID 9097040, PMID 2846511, PMID 8940025